Pathway: Ascorbate and aldarate metabolism - Saccharolobus islandicus LAL14/1
KEGG pathway sic00053
Organism: Saccharolobus islandicus LAL14/1 (Prokaryotes > Archaea > Thermoproteota > Saccharolobus)
Projected from a reference pathway through KEGG orthologs, so not all of it need apply to this organism.
Class: Metabolism > Carbohydrate metabolism

## Reactions
  beta-D-Glucuronoside => D-Glucuronate. H2O + beta-D-Glucuronoside <=> D-Glucuronate + Alcohol (R01478, EC 3.2.1.31). Catalysed by beta-glucuronidase: SiL_2168.
  2,5-Dioxopentanoate <=> 2-Oxoglutarate. 2,5-Dioxopentanoate + NADP+ + H2O <=> 2-Oxoglutarate + NADPH + H+ (R00264, EC 1.2.1.26). Catalysed by 2,5-dioxopentanoate dehydrogenase: SiL_2094.
  D-Arabinonate <=> 2-Dehydro-3-deoxy-D-xylonate. D-Arabinonate <=> 2-Dehydro-3-deoxy-D-xylonate + H2O (R03032, EC 4.2.1.5). Catalysed by D-arabinonate dehydratase: SiL_2089.
  2-Dehydro-3-deoxy-D-xylonate <=> 2,5-Dioxopentanoate. 2-Dehydro-3-deoxy-D-xylonate <=> 2,5-Dioxopentanoate + H2O (R09186, EC 4.2.1.141). Catalysed by 2-dehydro-3-deoxy-D-arabinonate dehydratase: SiL_2093.
  D-Arabinose <=> D-Arabinono-1,4-lactone. D-Arabinose + NADP+ <=> D-Arabinono-1,4-lactone + NADPH + H+ (R01575, EC 1.1.1.427). Catalysed by D-arabinose 1-dehydrogenase (NADP+): SiL_0583.
